Tetracycline biosynthesis in Neisseria meningitidis serogroup C (strain 8013)
Subsystem of Path2Models BMID000000142762, a genome-scale metabolic model of Neisseria meningitidis serogroup C (strain 8013). It holds 1 reaction and 4 genes.
The model assigns no subsystems; reactions are grouped by the KEGG pathway of their KEGG reaction, so a group may be only a fragment of its pathway. Arrows are two-way because the pipeline did not curate directions.

- H(+) + malonyl-CoA(5-) + ADP + phosphate ⇌ acetyl-CoA(4-) + ATP + bicarbonate in the intracellular. Acetyl-CoA:carbon-dioxide ligase (ADP-forming) (EC 6.4.1.2), encoded by NMV_1250 or NMV_1720 or NMV_2050 or NMV_2051. KEGG R00742.

Genes: NMV_1250, NMV_1720, NMV_2050, NMV_2051